Valine, leucine and isoleucine degradation in Neisseria meningitidis
Subsystem of 487.517 (emmamglass/PATHGENN), a genome-scale metabolic model of Neisseria meningitidis. It holds 12 reactions and 6 genes.
The model file names no subsystems; reactions are grouped by the subsystem or pathway that their identifiers have in BiGG, VMH, KEGG or MetaCyc, so a group may be only a fragment of its pathway.
Gene identifiers with a prefix, such as sphz:E3D81_05400, appear to be sequence matches in KEGG and can belong to other species.

1. Isovaleryl-Coa Dehydrogenase, EC 1.3.8.4, 1.3.99.10, 1.3.99.3
   Isovaleryl-CoA + FAD <=> Dimethylacryloyl-CoA + FADH2  (cytosol)
   Genes: sphz:E3D81_05400 or pamn:JCM7685_2177

2. Enoyl-Coa Hydratase, 3-Hydroxyisovaleryl-Coa Forming, EC 4.2.1.17
   H2O + Dimethylacryloyl-CoA <=> 3-Hydroxyisovaleryl-CoA  (cytosol)
   Genes: dex:HWD60_13890

3. (S)-3-Hydroxyisobutyryl-CoA hydro-lyase, EC 4.2.1.17
   Methacrylyl-CoA + H2O <=> (S)-3-Hydroxyisobutyryl-CoA  (cytosol)
   Genes: dex:HWD60_13890

4. Unsaturated Acyl-Coa Hydratase, EC 4.2.1.17
   2-methyl-3-hydroxy-butyryl-CoA <=> Tiglyl-CoA + H2O  (cytosol)
   Genes: dex:HWD60_13890

5. 3-Hydroxy-2-methylpropanoate:NAD+ oxidoreductase, EC 1.1.1.31, 1.1.1.35
   (2R)-3-hydroxy-2-methylpropanoate + NAD <=> (2S)-2-methyl-3-oxopropanoate + NADH + H+  (cytosol)
   Genes: nme:NMB1584

6. Valine Transaminase, EC 2.6.1.42, 2.6.1.6
   2-Oxoglutarate + L-Valine <=> L-Glutamate + 3-Methyl-2-oxobutanoate  (cytosol)
   Genes: nma:NMA2151

7. Isoleucine Transaminase, EC 2.6.1.42
   L-Isoleucine + 2-Oxoglutarate <=> L-Glutamate + 3MOP  (cytosol)
   Genes: nma:NMA2151

8. BRANCHED-CHAINAMINOTRANSFERLEU-RXN, EC 2.6.1.42, 2.6.1.6, 2.6.1.67
   L-Leucine + 2-Oxoglutarate <=> L-Glutamate + 4MOP  (cytosol)
   Genes: nma:NMA2151

9. 3-methyl-2-oxobutanoate dehydrogenase, 4-Methyl-2-oxopentanoate transforming, EC 1.2.4.4
   TPP + 4MOP + H+ <=> 3-Methyl-1-hydroxybutyl-TPP + CO2  (cytosol)
   Genes: sta:STHERM_c19760

10. 3-methyl-2-oxobutanoate dehydrogenase, 3-Methyl-2-oxopentanoate transforming, EC 1.2.4.4
   3MOP + TPP + H+ <=> 2-Methyl-1-hydroxybutyl-TPP + CO2  (cytosol)
   Genes: sta:STHERM_c19760

11. 3-methyl-2-oxobutanoate dehydrogenase, EC 1.2.4.4
   TPP + H+ + 3-Methyl-2-oxobutanoate <=> CO2 + 2-Methyl-1-hydroxypropyl-TPP  (cytosol)
   Genes: sta:STHERM_c19760

12. 3-methyl-2-oxobutanoate dehydrogenase, 2-Methyl-1-hydroxypropyl-ThPP transforming, EC 1.2.4.4
   2-Methyl-1-hydroxypropyl-TPP + Lipoamide <=> TPP + S-(2-Methylpropionyl)-dihydrolipoamide  (cytosol)
   Genes: sta:STHERM_c19760